SRR9275549.asm1 (Gibbons-Lab/2021_microbiome_course_data): Citric Acid Cycle
Organism: an organism or community that the file does not name
15 reactions and 15 genes.
The model file names no subsystems; reactions are grouped by the subsystem or pathway that their identifiers have in BiGG, VMH, KEGG or MetaCyc, so a group may be only a fragment of its pathway.

- FADH2 + Fumarate -> FAD + Succinate in the cytosol. FRD (EC 1.3.5.1), encoded by k141_104_231.
- ATP + CoA + Succinate <-> ADP + Phosphate + Succinyl-CoA in the cytosol. Succinyl-CoA synthetase (ADP-forming) (EC 6.2.1.5), encoded by k141_104_278.
- Fumarate + Menaquinol 8 -> Menaquinone 8 + Succinate in the cytosol. Fumarate reductase, encoded by k141_104_231.
- 2-Demethylmenaquinol 8 + Fumarate -> 2-Demethylmenaquinone 8 + Succinate in the cytosol. Fumarate reductase (EC 1.3.99.1), encoded by k141_104_231.
- Fumarate + H2O <-> L-Malate in the cytosol. Fumarase (EC 4.2.1.2), encoded by k141_155_36 or k141_48_145.
- L-Malate + NAD+ <-> H+ + NADH + Oxaloacetate in the cytosol. Malate dehydrogenase (EC 1.1.1.299, 1.1.1.37), encoded by k141_167_30.
- Acetyl-CoA + H2O + Oxaloacetate -> Citrate + CoA + H+ in the cytosol. Citrate synthase (EC 2.3.3.1, 2.3.3.16, 2.3.3.3), encoded by k141_48_45.
- Citrate <-> Isocitrate in the cytosol. Aconitate hydratase (EC 4.2.1.3), encoded by k141_48_47 or (k141_139_4 and k141_139_5).
- Cis-Aconitate + H2O <-> Isocitrate in the cytosol. Aconitase (half-reaction B, Isocitrate hydro-lyase) (EC 4.2.1.3), encoded by k141_48_47.
- Isocitrate + NADP+ <-> 2-Oxoglutarate + CO2 + NADPH in the cytosol. Isocitrate dehydrogenase (NADP) (EC 1.1.1.42), encoded by k141_48_46.
- 2-Oxoglutarate + CoA + NAD+ -> CO2 + NADH + Succinyl-CoA in the cytosol. 2-Oxogluterate dehydrogenase (EC 1.2.1.52, 1.2.4.2, 1.8.1.4, 2.3.1.61), encoded by k141_104_226.
- 2-Oxoglutarate + CoA + 2 Oxidized ferredoxin -> CO2 + 2 Reduced ferredoxin + H+ + Succinyl-CoA in the cytosol. MNXR84838, encoded by k141_104_100 and k141_104_99.
- 2-Oxoglutarate + H+ -> CO2 + Succinic semialdehyde in the cytosol. 2 oxoglutarate decarboxylase (EC 4.1.1.71), encoded by k141_88_160.
- Citrate <-> Cis-Aconitate + H2O in the cytosol. Aconitase (half-reaction A, Citrate hydro-lyase) (EC 4.2.1.3), encoded by k141_48_47.
- FADH2 + Fumarate -> FAD + Succinate in the cytosol. Succinate dehydrogenase (EC 1.3.5.1), encoded by k141_104_231 or k141_58_57.

Genes: k141_48_47, k141_139_4, k141_139_5, k141_104_226, k141_48_45, k141_104_231, k141_155_36, k141_48_145, k141_48_46, k141_104_100, k141_104_99, k141_167_30, k141_88_160, k141_58_57, k141_104_278